One subsystem of AGORA 1.03 Bifidobacterium thermacidophilum subsp. thermacidophilum DSM 15837, a genome-scale metabolic model of Bifidobacterium thermacidophilum subsp. thermacidophilum DSM 15837: 22 reactions and 10 genes.

1. (R)-2,3-Dihydroxy-3-methylpentanoate:NADP+ oxidoreductase
   (R)-2,3-Dihydroxy-3-methylpentanoate + NADP+ ⇌ (R)-3-Hydroxy-3-methyl-2-oxopentanoate + H+ + NADPH  (cytosol)
   Genes: g.239981.CDS.1484 or g.239981.CDS.1484

2. (S)-2-Aceto-2-hydroxybutanoate isomerase
   (S)-2-Aceto-2-hydroxybutanoate ⇌ (R)-3-Hydroxy-3-methyl-2-oxopentanoate  (cytosol)
   Genes: g.239981.CDS.1484 or g.239981.CDS.1484

3. dihydroxy-acid dehydratase (2,3-dihydroxy-3-methylbutanoate), EC 4.2.1.9
   (R)-2,3-Dihydroxy-3-methylbutanoate → 3-methyl-2-oxobutanoate + H2O  (cytosol)
   Genes: g.239981.CDS.1074

4. 3-methyl-2-oxobutanoate synthase
   3-Carboxy-3-hydroxy-4-methylpentanoate + CoA + H+ ⇌ 3-methyl-2-oxobutanoate + Acetyl-CoA + H2O  (cytosol)
   Genes: g.239981.CDS.634

5. 2-oxoisovalerate dehydrogenase (acylating; 3-methyl-2-oxobutanoate), EC 1.2.1.25
   3-methyl-2-oxobutanoate + CoA + NAD+ → CO2 + isobutyryl-CoA(4-) + NADH  (cytosol)

6. Valine Transaminase, EC 2.6.1.42, 2.6.1.6
   2-Oxoglutarate + L-valine ⇌ 3-methyl-2-oxobutanoate + L-glutamate(1-)  (cytosol)
   Genes: g.239981.CDS.1196

7. Valine-pyruvate aminotransferase, reversible, EC 2.6.1.66
   pyruvate + L-valine ⇌ 3-methyl-2-oxobutanoate + L-alanine  (cytosol)
   Genes: g.239981.CDS.987

8. Isoleucine Transaminase, EC 2.6.1.42
   2-Oxoglutarate + L-isoleucine ⇌ 3-methyl-2-oxopentanoate + L-glutamate(1-)  (cytosol)
   Genes: g.239981.CDS.1196

9. 2-oxoisovalerate dehydrogenase (acylating; 3-methyl-2-oxopentanoate), EC 1.2.1, 1.2.1.25
   3-methyl-2-oxopentanoate + CoA + NAD+ → 2-methylbutanoyl-CoA(4-) + CO2 + NADH  (cytosol)
   Genes: unknown gene

10. Leucine Transaminase, EC 2.6.1.42, 2.6.1.6, 2.6.1.67
   2-Oxoglutarate + L-leucine ⇌ 4-methyl-2-oxopentanoate + L-glutamate(1-)  (cytosol)
   Genes: g.239981.CDS.1196

11. 2-oxoisovalerate dehydrogenase (acylating; 4-methyl-2-oxopentaoate), EC 1.2.1, 1.2.1.25
   4-methyl-2-oxopentanoate + CoA + NAD+ ⇌ CO2 + Isovaleryl-CoA + NADH  (cytosol)
   Genes: unknown gene

12. Dihydroxy-acid dehydratase (2,3-dihydroxy-3-methylpentanoate), EC 4.2.1.9
   (R)-2,3-Dihydroxy-3-methylpentanoate → 3-methyl-2-oxopentanoate + H2O  (cytosol)
   Genes: g.239981.CDS.1074

13. 3-isopropylmalate dehydrogenase (EC 1.1.1.85)
   3-Carboxy-2-hydroxy-4-methylpentanoate + NAD+ ⇌ 3-Carboxy-4-methyl-2-oxopentanoate + H+ + NADH  (cytosol)
   Genes: g.239981.CDS.1086 or g.239981.CDS.1086

14. 2-Oxo-4-methyl-3-carboxypentanoate decarboxylation, EC 1.1.1.85
   3-Carboxy-4-methyl-2-oxopentanoate + H+ → 4-methyl-2-oxopentanoate + CO2  (cytosol)
   Genes: g.239981.CDS.1086

15. 3-isopropylmalate dehydratase, EC 4.2.1.33
   3-Carboxy-2-hydroxy-4-methylpentanoate ⇌ 2-Isopropylmaleate + H2O  (cytosol)
   Genes: g.239981.CDS.1815 or g.239981.CDS.1754 or (g.239981.CDS.1815 and g.239981.CDS.1754)

16. 2-isopropylmalate hydratase, EC 4.2.1.33
   2-Isopropylmaleate + H2O ⇌ 3-Carboxy-3-hydroxy-4-methylpentanoate  (cytosol)
   Genes: g.239981.CDS.1815 or g.239981.CDS.1754 or (g.239981.CDS.1815 and g.239981.CDS.1754)

17. ketol-acid reductoisomerase (2,3-dihydroxy-3-methylbutanoate), EC 1.1.1.383, 1.1.1.86
   (R)-2,3-Dihydroxy-3-methylbutanoate + NADP+ ⇌ (S)-2-Acetolactate + H+ + NADPH  (cytosol)
   Genes: g.239981.CDS.1484 or g.239981.CDS.1484

18. 2-Acetolactate pyruvate-lyase (carboxylating), EC 2.2.1.6
   (S)-2-Acetolactate + Thiamine diphosphate ⇌ Hydroxy ethyl Thiamin diphosphate + pyruvate  (cytosol)
   Genes: g.239981.CDS.1429 and g.239981.CDS.1510

19. (S)-2-Aceto-2-hydroxybutanoate pyruvate-lyase (carboxylating)
   2-Oxobutanoate + Hydroxy ethyl Thiamin diphosphate ⇌ (S)-2-Aceto-2-hydroxybutanoate + Thiamine diphosphate  (cytosol)
   Genes: g.239981.CDS.1429 and g.239981.CDS.1510

20. pyruvatethiamin diphosphate acetaldehydetransferase
   H+ + pyruvate + Thiamine diphosphate → CO2 + Hydroxy ethyl Thiamin diphosphate  (cytosol)
   Genes: g.239981.CDS.1429 and g.239981.CDS.1510

21. (S)-2-Acetolactate isomerase
   (S)-2-Acetolactate ⇌ 2-Oxo-3-hydroxyisovalerate  (cytosol)
   Genes: g.239981.CDS.1484

22. ketol-acid reductoisomerase (2,3-dihydroxy-3-methylbutanoate)
   (R)-2,3-Dihydroxy-3-methylbutanoate + NADP+ ⇌ 2-Oxo-3-hydroxyisovalerate + H+ + NADPH  (cytosol)
   Genes: g.239981.CDS.1484 or g.239981.CDS.1484

Subsystem: Valine, leucine, and isoleucine metabolism